# Biosynthesis of cofactors - Pseudomonas sp. NC02 (part 2 of 2)
KEGG pathway psnc01240
Organism: Pseudomonas sp. NC02 (Prokaryotes > Bacteria > other Gammaproteobacteria > Pseudomonas)
Projected from a reference pathway through KEGG orthologs, so not all of it need apply to this organism.
Only part of this genome's gene assignments is listed here.

## Cobalamin biosynthesis, aerobic, uroporphyrinogen III => precorrin 2 => cobyrinate a,c-diamide (module M00925, partly present)
11) Hydrogenobyrinate a,c diamide => Cob(II)yrinate a,c diamide. Hydrogenobyrinate a,c diamide + Cobalt ion + ATP + H2O <=> Cob(II)yrinate a,c diamide + Orthophosphate + ADP + H+ (R05227, EC 6.6.1.2). Catalysed by cobaltochelatase CobN: C0058_18305.

## Cobalamin biosynthesis, anaerobic, uroporphyrinogen III => sirohydrochlorin => cobyrinate a,c-diamide (module M00924, partly present)
1) Uroporphyrinogen III => Precorrin 2. Reaction R03194 (cobA), as in step 1 of module M00925.
2) Precorrin 2 => Sirohydrochlorin. Precorrin 2 + NAD+ <=> Sirohydrochlorin + NADH + H+ (R03947, EC 1.3.1.76). Catalysed by uroporphyrin-III C-methyltransferase / precorrin-2 dehydrogenase / sirohydrochlorin ferrochelatase: cobA.
3) Sirohydrochlorin => Cobalt-sirohydrochlorin. Reaction R05807.
4) Cobalt-sirohydrochlorin => Cobalt-factor III. Cobalt-sirohydrochlorin + S-Adenosyl-L-methionine <=> Cobalt-factor III + S-Adenosyl-L-homocysteine (R05808, EC 2.1.1.151). Catalysed by precorrin-2/cobalt-factor-2 C20-methyltransferase: C0058_03080.
5) Cobalt-factor III => Cobalt-precorrin 4. S-Adenosyl-L-methionine + Cobalt-factor III + Reduced acceptor <=> S-Adenosyl-L-homocysteine + Cobalt-precorrin 4 + Acceptor (R11580, EC 2.1.1.272). Catalysed by cobalt-precorrin 5A hydrolase / cobalt-factor III methyltransferase / precorrin-3B C17-methyltransferase: cobJ.
6) Cobalt-precorrin 4 => Cobalt-precorrin 5A. Cobalt-precorrin 4 + S-Adenosyl-L-methionine <=> Cobalt-precorrin 5A + S-Adenosyl-L-homocysteine (R05810, EC 2.1.1.271). Catalysed by precorrin-4/cobalt-precorrin-4 C11-methyltransferase: cobM.
7) Cobalt-precorrin 5A => Cobalt-precorrin 5B. Cobalt-precorrin 5A + H2O <=> Cobalt-precorrin 5B + Acetaldehyde (R07772, EC 3.7.1.12). Catalysed by cobalt-precorrin 5A hydrolase: C0058_18335; cobalt-precorrin 5A hydrolase / cobalt-factor III methyltransferase / precorrin-3B C17-methyltransferase: cobJ.
8) Cobalt-precorrin 5B => Cobalt-precorrin 6. Reaction R07773.
9) Cobalt-precorrin 6 => Cobalt-dihydro-precorrin 6. Cobalt-precorrin 6 + NADH + H+ <=> Cobalt-dihydro-precorrin 6 + NAD+ (R05812, EC 1.3.1.106). Catalysed by precorrin-6A/cobalt-precorrin-6A reductase: C0058_03060.
10) Cobalt-dihydro-precorrin 6 => Cobalt-precorrin 7. Cobalt-dihydro-precorrin 6 + S-Adenosyl-L-methionine <=> Cobalt-precorrin 7 + S-Adenosyl-L-homocysteine + CO2 (R07774, EC 2.1.1.196). Catalysed by precorrin-6B C5,15-methyltransferase / cobalt-precorrin-6B C5,C15-methyltransferase: C0058_03065.
11) Cobalt-precorrin 7 => Cobalt-precorrin 8. Cobalt-precorrin 7 + S-Adenosyl-L-methionine <=> Cobalt-precorrin 8 + S-Adenosyl-L-homocysteine (R07775, EC 2.1.1.289). Catalysed by precorrin-6B C5,15-methyltransferase / cobalt-precorrin-6B C5,C15-methyltransferase: C0058_03065.
12) Cobalt-precorrin 8 <=> Cobyrinate (R05814, EC 5.4.99.60). Catalysed by precorrin-8X/cobalt-precorrin-8 methylmutase: C0058_03075.
13) Cobyrinate => Cob(II)yrinate a,c diamide. Cobyrinate + 2 L-Glutamine + 2 ATP + 2 H2O <=> Cob(II)yrinate a,c diamide + 2 L-Glutamate + 2 ADP + 2 Orthophosphate (R05815, EC 6.3.5.11). Catalysed by cobyrinic acid a,c-diamide synthase: C0058_08045.

## Heme biosynthesis, plants and bacteria, glutamate => heme (module M00121, partly present)
1) L-Glutamate => L-Glutamyl-tRNA(Glu). tRNA(Glu) + L-Glutamate + ATP <=> L-Glutamyl-tRNA(Glu) + Diphosphate + AMP (R05578, EC 6.1.1.17). Catalysed by glutamyl-tRNA synthetase: C0058_10540.
2) L-Glutamyl-tRNA(Glu) => (S)-4-Amino-5-oxopentanoate. L-Glutamyl-tRNA(Glu) + NADPH + H+ <=> (S)-4-Amino-5-oxopentanoate + tRNA(Glu) + NADP+ (R04109, EC 1.2.1.70). Catalysed by glutamyl-tRNA reductase: C0058_04650.
3) (S)-4-Amino-5-oxopentanoate => 5-Aminolevulinate. 5-Aminolevulinate <=> (S)-4-Amino-5-oxopentanoate (R02272, EC 5.4.3.8). Catalysed by glutamate-1-semialdehyde 2,1-aminomutase: hemL (C0058_28475).
4) 5-Aminolevulinate => Porphobilinogen. 2 5-Aminolevulinate <=> Porphobilinogen + 2 H2O (R00036, EC 4.2.1.24). Catalysed by porphobilinogen synthase: C0058_19715, C0058_31345.
5) Porphobilinogen => Hydroxymethylbilane. 4 Porphobilinogen + H2O <=> Hydroxymethylbilane + 4 Ammonia (R00084, EC 2.5.1.61). Catalysed by hydroxymethylbilane synthase: C0058_31450.
6) Hydroxymethylbilane => Uroporphyrinogen III. Reaction R03165.
7) Uroporphyrinogen III => Coproporphyrinogen III. Uroporphyrinogen III <=> Coproporphyrinogen III + 4 CO2 (R03197, EC 4.1.1.37). Catalysed by uroporphyrinogen decarboxylase: C0058_02105.
8) Coproporphyrinogen III => Protoporphyrinogen IX. Coproporphyrinogen III + Oxygen <=> Protoporphyrinogen IX + 2 CO2 + 2 H2O (R03220, EC 1.3.3.3). Catalysed by coproporphyrinogen III oxidase: C0058_00120. Alternatively: Coproporphyrinogen III + 2 S-Adenosyl-L-methionine <=> Protoporphyrinogen IX + 2 CO2 + 2 L-Methionine + 2 5'-Deoxyadenosine (R06895, EC 1.3.98.3). Catalysed by oxygen-independent coproporphyrinogen III oxidase: hemN (C0058_08580).
9) Protoporphyrinogen IX => Protoporphyrin. Reaction R03222 or R09489 or R12605.
10) Protoporphyrin => Heme. Protoporphyrin + Fe2+ <=> Heme + 2 H+ (R00310, EC 4.98.1.1). Catalysed by protoporphyrin/coproporphyrin ferrochelatase: C0058_04745.

## Pimeloyl-ACP biosynthesis, BioC-BioH pathway, malonyl-ACP => pimeloyl-ACP (module M00572, partly present)
1) Malonyl-[acyl-carrier protein] => Malonyl-[acp] methyl ester. S-Adenosyl-L-methionine + Malonyl-[acyl-carrier protein] <=> S-Adenosyl-L-homocysteine + Malonyl-[acp] methyl ester (R09543, EC 2.1.1.197). Catalysed by malonyl-CoA O-methyltransferase: bioC (C0058_29805).
2) Malonyl-[acp] methyl ester => 3-Ketoglutaryl-[acp] methyl ester. Malonyl-[acp] methyl ester + Malonyl-[acyl-carrier protein] <=> 3-Ketoglutaryl-[acp] methyl ester + CO2 + Acyl-carrier protein (R10115, EC 2.3.1.179, 2.3.1.41). Catalysed by 3-oxoacyl-[acyl-carrier-protein] synthase I: C0058_02140, C0058_23085; 3-oxoacyl-[acyl-carrier-protein] synthase II: C0058_02125, fabF (C0058_18320), fabF (C0058_24140).
3) 3-Ketoglutaryl-[acp] methyl ester => 3-Hydroxyglutaryl-[acp] methyl ester. 3-Ketoglutaryl-[acp] methyl ester + NADPH + H+ <=> 3-Hydroxyglutaryl-[acp] methyl ester + NADP+ (R10116, EC 1.1.1.100). Catalysed by 3-oxoacyl-[acyl-carrier protein] reductase: C0058_01180, C0058_02130, C0058_03315, C0058_05220, C0058_05225, C0058_08145, C0058_11480, C0058_12675, C0058_18750, C0058_21270, fabG (C0058_22240), fabG (C0058_24150), fabG (C0058_25900).
4) 3-Hydroxyglutaryl-[acp] methyl ester => Enoylglutaryl-[acp] methyl ester. 3-Hydroxyglutaryl-[acp] methyl ester <=> Enoylglutaryl-[acp] methyl ester + H2O (R10117, EC 4.2.1.59). Catalysed by 3-hydroxyacyl-[acyl-carrier-protein] dehydratase: fabZ (C0058_06285).
5) Enoylglutaryl-[acp] methyl ester => Glutaryl-[acp] methyl ester. Reaction R10118.
6) Glutaryl-[acp] methyl ester => 3-Ketopimeloyl-[acp] methyl ester. Glutaryl-[acp] methyl ester + Malonyl-[acyl-carrier protein] <=> 3-Ketopimeloyl-[acp] methyl ester + CO2 + Acyl-carrier protein (R10119, EC 2.3.1.179, 2.3.1.41). Catalysed by 3-oxoacyl-[acyl-carrier-protein] synthase I: C0058_02140, C0058_23085; 3-oxoacyl-[acyl-carrier-protein] synthase II: C0058_02125, fabF.
7) 3-Ketopimeloyl-[acp] methyl ester => 3-Hydroxypimeloyl-[acp] methyl ester. 3-Ketopimeloyl-[acp] methyl ester + NADPH + H+ <=> 3-Hydroxypimeloyl-[acp] methyl ester + NADP+ (R10120, EC 1.1.1.100). Catalysed by 3-oxoacyl-[acyl-carrier protein] reductase: C0058_01180, C0058_02130, C0058_03315, C0058_05220, C0058_05225, C0058_08145, C0058_11480, C0058_12675, C0058_18750, C0058_21270, fabG.
8) 3-Hydroxypimeloyl-[acp] methyl ester => Enoylpimeloyl-[acp] methyl ester. 3-Hydroxypimeloyl-[acp] methyl ester <=> Enoylpimeloyl-[acp] methyl ester + H2O (R10121, EC 4.2.1.59). Catalysed by 3-hydroxyacyl-[acyl-carrier-protein] dehydratase: fabZ.
9) Enoylpimeloyl-[acp] methyl ester => Pimeloyl-[acyl-carrier protein] methyl ester. Reaction R10122.
10) Pimeloyl-[acyl-carrier protein] methyl ester => Pimeloyl-[acyl-carrier protein]. Pimeloyl-[acyl-carrier protein] methyl ester + H2O <=> Pimeloyl-[acyl-carrier protein] + Methanol (R09725, EC 3.1.1.85). Catalysed by pimeloyl-[acyl-carrier protein] methyl ester esterase: C0058_29810.

## Thiamine biosynthesis, prokaryotes, AIR (+ DXP/glycine) => TMP/TPP (module M00895, partly present)
1) Sulfur-carrier protein => Adenylyl-[sulfur-carrier protein]. Reaction R07459.
2) Adenylyl-[sulfur-carrier protein] => Thiocarboxy-[sulfur-carrier protein]. [Enzyme]-S-sulfanylcysteine + Adenylyl-[sulfur-carrier protein] + Reduced acceptor <=> AMP + Thiocarboxy-[sulfur-carrier protein] + [Enzyme]-cysteine + Acceptor (R07461, EC 2.8.1.4). Catalysed by tRNA uracil 4-sulfurtransferase: C0058_01740.
3) New starting compound: Glycine => Iminoglycine. Glycine + Oxygen <=> Iminoglycine + Hydrogen peroxide (R07463, EC 1.4.3.19). Catalysed by glycine oxidase: thiO (C0058_27980).
4) 1-Deoxy-D-xylulose 5-phosphate + Iminoglycine + Thiocarboxy-[sulfur-carrier protein] => 2-[(2R,5Z)-2-Carboxy-4-methylthiazol-5(2H)-ylidene]ethyl phosphate. 1-Deoxy-D-xylulose 5-phosphate + Iminoglycine + Thiocarboxy-[sulfur-carrier protein] <=> 2-[(2R,5Z)-2-Carboxy-4-methylthiazol-5(2H)-ylidene]ethyl phosphate + Sulfur-carrier protein + 2 H2O (R10247, EC 2.8.1.10). Catalysed by thiazole synthase: C0058_30635.
5) 2-[(2R,5Z)-2-Carboxy-4-methylthiazol-5(2H)-ylidene]ethyl phosphate => 2-(2-Carboxy-4-methylthiazol-5-yl)ethyl phosphate. Reaction R09977.
6) New starting compound: Aminoimidazole ribotide => 4-Amino-2-methyl-5-(phosphooxymethyl)pyrimidine. Aminoimidazole ribotide + S-Adenosyl-L-methionine <=> 4-Amino-2-methyl-5-(phosphooxymethyl)pyrimidine + 5'-Deoxyadenosine + L-Methionine + Formate + CO (R03472, EC 4.1.99.17). Catalysed by phosphomethylpyrimidine synthase: C0058_02460.
7) 4-Amino-2-methyl-5-(phosphooxymethyl)pyrimidine => 4-Amino-5-hydroxymethyl-2-methylpyrimidine diphosphate. ATP + 4-Amino-2-methyl-5-(phosphooxymethyl)pyrimidine <=> ADP + 4-Amino-5-hydroxymethyl-2-methylpyrimidine diphosphate (R04509, EC 2.7.4.7). Catalysed by hydroxymethylpyrimidine/phosphomethylpyrimidine kinase: C0058_28465.
8) 4-Amino-5-hydroxymethyl-2-methylpyrimidine diphosphate + 2-(2-Carboxy-4-methylthiazol-5-yl)ethyl phosphate => Thiamin monophosphate. 4-Amino-5-hydroxymethyl-2-methylpyrimidine diphosphate + 2-(2-Carboxy-4-methylthiazol-5-yl)ethyl phosphate <=> Thiamin monophosphate + Diphosphate + CO2 (R10712, EC 2.5.1.3). Catalysed by thiamine-phosphate pyrophosphorylase: C0058_28470.
9) Thiamin monophosphate => Thiamin diphosphate. ATP + Thiamin monophosphate <=> ADP + Thiamin diphosphate (R00617, EC 2.7.4.16). Catalysed by thiamine-monophosphate kinase: thiL (C0058_28845).

## De novo pyrimidine biosynthesis, glutamine (+ PRPP) => UMP (module M00051, partly present)
1) L-Glutamine => Carbamoyl phosphate. 2 ATP + L-Glutamine + HCO3- + H2O <=> 2 ADP + Orthophosphate + L-Glutamate + Carbamoyl phosphate (R00575, EC 6.3.5.5). Catalysed by carbamoyl-phosphate synthase large subunit: carB (C0058_03980); carbamoyl-phosphate synthase small subunit: C0058_03975.
2) Carbamoyl phosphate => N-Carbamoyl-L-aspartate. Carbamoyl phosphate + L-Aspartate <=> Orthophosphate + N-Carbamoyl-L-aspartate (R01397, EC 2.1.3.2). Catalysed by aspartate carbamoyltransferase catalytic subunit: pyrB (C0058_30555).
3) N-Carbamoyl-L-aspartate => (S)-Dihydroorotate. (S)-Dihydroorotate + H2O <=> N-Carbamoyl-L-aspartate (R01993, EC 3.5.2.3). Catalysed by dihydroorotase: C0058_26265, C0058_30560, C0058_32285.
4) (S)-Dihydroorotate => Orotate. (S)-Dihydroorotate + Quinone <=> Orotate + Hydroquinone (R01868, EC 1.3.5.2). Catalysed by dihydroorotate dehydrogenase: C0058_08380.
5) Orotate + 5-Phospho-alpha-D-ribose 1-diphosphate => Orotidine 5'-phosphate. Orotidine 5'-phosphate + Diphosphate <=> Orotate + 5-Phospho-alpha-D-ribose 1-diphosphate (R01870, EC 2.4.2.10). Catalysed by orotate phosphoribosyltransferase: C0058_31730.
6) Orotidine 5'-phosphate => UMP. Orotidine 5'-phosphate <=> UMP + CO2 (R00965, EC 4.1.1.23). Catalysed by orotidine-5'-phosphate decarboxylase: C0058_23000.

## NAD biosynthesis, tryptophan => quinolinate => NAD (module M00912, partly present)
1) L-Tryptophan => L-Formylkynurenine. L-Tryptophan + Oxygen <=> L-Formylkynurenine (R00678, EC 1.13.11.11). Catalysed by tryptophan 2,3-dioxygenase: kynA (C0058_03570).
2) L-Formylkynurenine => L-Kynurenine. L-Formylkynurenine + H2O <=> Formate + L-Kynurenine (R01959, EC 3.5.1.9). Catalysed by arylformamidase: kynB (C0058_03565).
3) L-Kynurenine => 3-Hydroxy-L-kynurenine. Reaction R01960.
4) 3-Hydroxy-L-kynurenine => 3-Hydroxyanthranilate. 3-Hydroxy-L-kynurenine + H2O <=> 3-Hydroxyanthranilate + L-Alanine (R02668, EC 3.7.1.3). Catalysed by kynureninase: kynU (C0058_03630).
5) 3-Hydroxyanthranilate => 2-Amino-3-carboxymuconate semialdehyde. Reaction R02665.
6) 2-Amino-3-carboxymuconate semialdehyde => Quinolinate. Quinolinate + H2O <=> 2-Amino-3-carboxymuconate semialdehyde (R04293). Non-enzymatic.
7) Quinolinate => Nicotinate D-ribonucleotide. Reaction R03348 (C0058_27860), as in step 3 of module M00115.
8) Nicotinate D-ribonucleotide => Deamino-NAD+. Reaction R03005 (C0058_28610), as in step 4 of module M00115.
9) Deamino-NAD+ => NAD+. Reaction R00189 (nadE), as in step 5 of module M00115.

## Pantothenate biosynthesis, valine/L-aspartate => pantothenate (module M00119, partly present)
1) L-Valine <=> 3-Methyl-2-oxobutanoic acid. L-Valine + 2-Oxoglutarate <=> 3-Methyl-2-oxobutanoic acid + L-Glutamate (R01214, EC 2.6.1.42). Catalysed by branched-chain amino acid aminotransferase: C0058_21870.
2) 3-Methyl-2-oxobutanoic acid => 2-Dehydropantoate. 5,10-Methylenetetrahydrofolate + 3-Methyl-2-oxobutanoic acid + H2O <=> Tetrahydrofolate + 2-Dehydropantoate (R01226, EC 2.1.2.11). Catalysed by 3-methyl-2-oxobutanoate hydroxymethyltransferase: panB (C0058_04110).
3) 2-Dehydropantoate => (R)-Pantoate. (R)-Pantoate + NADP+ <=> 2-Dehydropantoate + NADPH + H+ (R02472, EC 1.1.1.169). Catalysed by 2-dehydropantoate 2-reductase: C0058_09485, C0058_25560.
4) New starting compound: L-Aspartate => beta-Alanine. Reaction R00489.
5) (R)-Pantoate + beta-Alanine => Pantothenate. ATP + (R)-Pantoate + beta-Alanine <=> AMP + Diphosphate + Pantothenate (R02473, EC 6.3.2.1). Catalysed by pantoate--beta-alanine ligase: C0058_04105.

## C1-unit interconversion, prokaryotes (module M00140, partly present)
1) Tetrahydrofolate => 5,10-Methylenetetrahydrofolate. 5,10-Methylenetetrahydrofolate + Glycine + H2O <=> Tetrahydrofolate + L-Serine (R00945, EC 2.1.2.1). Catalysed by glycine hydroxymethyltransferase: glyA (C0058_26630), glyA (C0058_28145), glyA (C0058_29990).
2) 5,10-Methylenetetrahydrofolate <=> 5,10-Methenyltetrahydrofolate. 5,10-Methylenetetrahydrofolate + NADP+ <=> 5,10-Methenyltetrahydrofolate + NADPH (R01220, EC 1.5.1.5). Catalysed by methylenetetrahydrofolate dehydrogenase (NADP+) / methenyltetrahydrofolate cyclohydrolase: C0058_21680.
3) 5,10-Methenyltetrahydrofolate <=> 10-Formyltetrahydrofolate. 5,10-Methenyltetrahydrofolate + H2O <=> 10-Formyltetrahydrofolate + H+ (R01655, EC 3.5.4.9). Catalysed by methylenetetrahydrofolate dehydrogenase (NADP+) / methenyltetrahydrofolate cyclohydrolase: C0058_21680.
4) 10-Formyltetrahydrofolate => Tetrahydrofolate. Reaction R00943.

## Further reactions
  1,4-Dihydroxy-2-naphthoyl-CoA => 1,4-Dihydroxy-2-naphthoate. 1,4-Dihydroxy-2-naphthoyl-CoA + H2O <=> 1,4-Dihydroxy-2-naphthoate + CoA (R07262, EC 3.1.2.28). Catalysed by 1,4-dihydroxy-2-naphthoyl-CoA hydrolase: C0058_23035.
  Demethylmenaquinol => Menaquinol. Demethylmenaquinol + S-Adenosyl-L-methionine <=> Menaquinol + S-Adenosyl-L-homocysteine (R09736, EC 2.1.1.163). Catalysed by demethylmenaquinone methyltransferase / 2-methoxy-6-polyprenyl-1,4-benzoquinol methylase: C0058_01955.
  Coproporphyrin III => Fe-coproporphyrin III. Fe-coproporphyrin III + 2 H+ <=> Coproporphyrin III + Fe2+ (R11329, EC 4.99.1.9). Catalysed by protoporphyrin/coproporphyrin ferrochelatase: C0058_04745.
  Sirohydrochlorin => Siroheme. Siroheme + 2 H+ <=> Fe2+ + Sirohydrochlorin (R02864, EC 4.99.1.4). Catalysed by uroporphyrin-III C-methyltransferase / precorrin-2 dehydrogenase / sirohydrochlorin ferrochelatase: cobA.
  D-Glucose 1-phosphate => UDP-glucose. UTP + D-Glucose 1-phosphate <=> Diphosphate + UDP-glucose (R00289, EC 2.7.7.9). Catalysed by UTP--glucose-1-phosphate uridylyltransferase: galU (C0058_15575).
  UDP-glucose => UDP-glucuronate. UDP-glucose + H2O + 2 NAD+ <=> UDP-glucuronate + 2 NADH + 2 H+ (R00286, EC 1.1.1.22). Catalysed by UDPglucose 6-dehydrogenase: C0058_13700, C0058_16070.
  3-Aminopropanal => beta-Alanine. 3-Aminopropanal + NAD+ + H2O <=> beta-Alanine + NADH + H+ (R00904, EC 1.2.1.3). Catalysed by aldehyde dehydrogenase (NAD+): C0058_22235, C0058_22265.
  8-Amino-7-(carboxyamino)nonanoate => Dethiobiotin. 8-Amino-7-(carboxyamino)nonanoate + ATP <=> Dethiobiotin + ADP + Orthophosphate (R12934, EC 6.3.3.3). Catalysed by dethiobiotin synthetase: bioD.
  Chorismate => 4-Amino-4-deoxychorismate. Chorismate + L-Glutamine <=> 4-Amino-4-deoxychorismate + L-Glutamate (R01716, EC 2.6.1.85). Catalysed by para-aminobenzoate synthetase component I: pabB (C0058_08185).
  4-Amino-4-deoxychorismate => 4-Aminobenzoate. 4-Amino-4-deoxychorismate <=> 4-Aminobenzoate + Pyruvate (R05553, EC 4.1.3.38). Catalysed by 4-amino-4-deoxychorismate lyase: C0058_24135.
  Phylloquinone => Phylloquinol. Phylloquinone + NADH + H+ <=> Phylloquinol + NAD+ (R03816, EC 1.6.5.2). Catalysed by NAD(P)H dehydrogenase (quinone): C0058_12355, C0058_17445, C0058_28740; NAD(P)H dehydrogenase (quinone): C0058_24300.
  Heme => Heme O. Heme + H2O + trans,trans-Farnesyl diphosphate <=> Heme O + Diphosphate (R07411, EC 2.5.1.141). Catalysed by heme o synthase: C0058_00340, C0058_26650.
  Heme O => Heme A. Heme O + H2O + 2 Acceptor <=> Heme A + 2 Reduced acceptor (R07412, EC 1.17.99.9). Catalysed by heme a synthase: C0058_00335.
  GTP => 7,8-Dihydroneopterin 3'-triphosphate. GTP + H2O <=> 7,8-Dihydroneopterin 3'-triphosphate + Formate (R00424, EC 3.5.4.16). Catalysed by GTP cyclohydrolase IA: folE; GTP cyclohydrolase IB: C0058_32255.
  7,8-Dihydroneopterin 3'-triphosphate => 6-Pyruvoyltetrahydropterin. 7,8-Dihydroneopterin 3'-triphosphate <=> 6-Pyruvoyltetrahydropterin + Triphosphate (R04286, EC 4.2.3.12). Catalysed by 6-pyruvoyltetrahydropterin/6-carboxytetrahydropterin synthase: queD (C0058_20555).
  4-Methyl-5-(2-phosphooxyethyl)thiazole + 4-Amino-5-hydroxymethyl-2-methylpyrimidine diphosphate => Thiamin monophosphate. 4-Amino-5-hydroxymethyl-2-methylpyrimidine diphosphate + 4-Methyl-5-(2-phosphooxyethyl)thiazole <=> Diphosphate + Thiamin monophosphate (R03223, EC 2.5.1.3). Catalysed by thiamine-phosphate pyrophosphorylase: C0058_28470.
  Menaquinone => Menaquinol. Menaquinone + H+ + NADH <=> Menaquinol + NAD+ (R02964, EC 1.6.5.2). Catalysed by NAD(P)H dehydrogenase (quinone): C0058_12355, C0058_17445, C0058_28740; NAD(P)H dehydrogenase (quinone): C0058_24300.
  NAD+ => NADP+. ATP + NAD+ <=> ADP + NADP+ (R00104, EC 2.7.1.23). Catalysed by NAD+ kinase: C0058_18285.
  Dihydrofolate <=> Folate. Dihydrofolate + NAD+ <=> Folate + NADH + H+ (R02235, EC 1.5.1.3). Catalysed by dihydrofolate reductase: C0058_30770.
  Folate => Tetrahydrofolate. Tetrahydrofolate + 2 NAD+ <=> Folate + 2 NADH + 2 H+ (R00937, EC 1.5.1.3). Catalysed by dihydrofolate reductase: C0058_30770.
  Tetrahydrofolate <=> THF-L-glutamate. ATP + Tetrahydrofolate + L-Glutamate <=> ADP + Orthophosphate + THF-L-glutamate (R00942, EC 6.3.2.17). Catalysed by dihydrofolate synthase / folylpolyglutamate synthase: C0058_10660.
  Folate => Tetrahydrofolate. Tetrahydrofolate + 2 NADP+ <=> Folate + 2 NADPH + 2 H+ (R00940, EC 1.5.1.3). Catalysed by dihydrofolate reductase: C0058_30770.
  Dihydrofolate <=> Folate. Dihydrofolate + NADP+ <=> Folate + NADPH + H+ (R02236, EC 1.5.1.3). Catalysed by dihydrofolate reductase: C0058_30770.
  4-Amino-5-hydroxymethyl-2-methylpyrimidine => 4-Amino-2-methyl-5-(phosphooxymethyl)pyrimidine. ATP + 4-Amino-5-hydroxymethyl-2-methylpyrimidine <=> ADP + 4-Amino-2-methyl-5-(phosphooxymethyl)pyrimidine (R03471, EC 2.7.1.49). Catalysed by hydroxymethylpyrimidine/phosphomethylpyrimidine kinase: C0058_28465.
  Enzyme N6-(dihydrolipoyl)lysine <=> Enzyme N6-(lipoyl)lysine. Enzyme N6-(dihydrolipoyl)lysine + NAD+ <=> Enzyme N6-(lipoyl)lysine + NADH + H+ (R07618, EC 1.8.1.4). Catalysed by dihydrolipoyl dehydrogenase: lpdA (C0058_21865), lpdA (C0058_23150).
  Pyridoxal <=> Pyridoxal phosphate. ATP + Pyridoxal <=> ADP + Pyridoxal phosphate (R00174, EC 2.7.1.35). Catalysed by pyridoxine kinase: C0058_32215.
  L-Methionine => S-Adenosyl-L-methionine. Orthophosphate + Diphosphate + S-Adenosyl-L-methionine <=> ATP + L-Methionine + H2O (R00177, EC 2.5.1.6). Catalysed by S-adenosylmethionine synthetase: C0058_30290.
  Nicotinate => Nicotinate D-ribonucleotide. Nicotinate D-ribonucleotide + Diphosphate + ADP + Orthophosphate <=> Nicotinate + 5-Phospho-alpha-D-ribose 1-diphosphate + ATP + H2O + H+ (R01724, EC 6.3.4.21). Catalysed by nicotinate phosphoribosyltransferase: pncB (C0058_02750), pncB (C0058_18885).
  Cob(I)alamin => Cobamide coenzyme. ATP + Cob(I)alamin <=> Triphosphate + Cobamide coenzyme (R01492, EC 2.5.1.17). Catalysed by cob(I)alamin adenosyltransferase: C0058_25570; cob(I)alamin adenosyltransferase: cobO.
  Pyridoxine <=> Pyridoxine phosphate. ATP + Pyridoxine <=> ADP + Pyridoxine phosphate (R01909, EC 2.7.1.35). Catalysed by pyridoxine kinase: C0058_32215.
  3-(4-Hydroxyphenyl)pyruvate => Homogentisate. 3-(4-Hydroxyphenyl)pyruvate + Oxygen <=> Homogentisate + CO2 (R02521, EC 1.13.11.27). Catalysed by 4-hydroxyphenylpyruvate dioxygenase: hppD (C0058_15645).
  L-Cysteine => [Enzyme]-S-sulfanylcysteine. [Enzyme]-cysteine + L-Cysteine <=> [Enzyme]-S-sulfanylcysteine + L-Alanine (R07460, EC 2.8.1.7). Catalysed by cysteine desulfurase: C0058_05530, C0058_22335.
  Reduced FMN => Dimethylbenzimidazole. Reduced FMN + Oxygen <=> Dimethylbenzimidazole + D-Erythrose 4-phosphate + H2O (R09083, EC 1.13.11.79). Catalysed by 5,6-dimethylbenzimidazole synthase: bluB (C0058_08050).
  7,8-Dihydrobiopterin => Tetrahydrobiopterin. Tetrahydrobiopterin + NADP+ <=> 7,8-Dihydrobiopterin + NADPH + H+ (R11765, EC 1.5.1.3). Catalysed by dihydrofolate reductase: C0058_30770.
  THF-polyglutamate <=> THF-polyglutamate. ATP + THF-polyglutamate(n) + L-Glutamate <=> ADP + Orthophosphate + THF-polyglutamate(n+1) (R04241, EC 6.3.2.17). Catalysed by dihydrofolate synthase / folylpolyglutamate synthase: C0058_10660.

## Modules complete in this genome
  Riboflavin biosynthesis, plants and bacteria, GTP => riboflavin/FMN/FAD (M00125)
  Tetrahydrofolate biosynthesis, GTP => THF (M00126)
  Adenine ribonucleotide biosynthesis, IMP => ADP,ATP (M00049)
  Pyrimidine ribonucleotide biosynthesis, UMP => UDP/UTP,CDP/CTP (M00052)
  NAD biosynthesis, aspartate => quinolinate => NAD (M00115)
  Ubiquinone biosynthesis, prokaryotes, chorismate (+ polyprenyl-PP) => ubiquinol (M00117)
  Glutathione biosynthesis, glutamate => glutathione (M00118)
  Coenzyme A biosynthesis, pantothenate => CoA (M00120)
  Cobalamin biosynthesis, cobyrinate a,c-diamide => cobalamin (M00122)
  Biotin biosynthesis, pimeloyl-ACP/CoA => biotin (M00123)
  Pyridoxal phosphate biosynthesis, erythrose-4P => pyridoxal-P (M00124)
  Lipoic acid biosynthesis, plants and bacteria, octanoyl-ACP => dihydrolipoyl-E2/H (M00881)
  Molybdenum cofactor biosynthesis, GTP => molybdenum cofactor (M00880)
